One subsystem of lane122s000536_megahit (franciscozorrilla/soil_auxo), a genome-scale metabolic model of an organism or community that the file does not name: 7 reactions and 7 genes.
The model file names no subsystems; reactions are grouped by the subsystem or pathway that their identifiers have in BiGG, VMH, KEGG or MetaCyc, so a group may be only a fragment of its pathway.

- Trans-2-Methylbut-2-enoyl-CoA + H2O → (S)-3-Hydroxy-2-methylbutyryl-CoA in the cytosol. 2 Methylprop 2 enoyl CoA  2 Methylbut 2 enoyl CoA (EC 4.2.1.17), encoded by k141_189_flag_0_multi_189_9938_len_366350_148 or k141_191_flag_0_multi_187_9904_len_467785_402. Rhea 31119, 31120; KEGG R04204; MetaNetX MNXR97894.
- (S)-3-Hydroxy-2-methylbutyryl-CoA + NAD+ ⇌ 2-Methyl-3-acetoacetyl-CoA + H+ + NADH in the cytosol. 3 hydroxyacyl CoA dehydrogenase  2 Methylacetoacetyl CoA (EC 1.1.1.178, 1.1.1.35), encoded by k141_170_flag_0_multi_189_9909_len_497546_169. Rhea 13281, 13282; KEGG R04203; MetaNetX MNXR100550.
- 2-Methyl-3-acetoacetyl-CoA + CoA → Acetyl-CoA + Propanoyl-CoA in the cytosol. 2-Methylacetyl-CoA thiolase (EC 2.3.1.16, 2.3.1.9), encoded by k141_170_flag_0_multi_189_9909_len_497546_168. Rhea 30719, 30720; KEGG R00927; MetaNetX MNXR95195.
- FAD + Isobutyryl-CoA ⇌ 2-Methylprop-2-enoyl-CoA + FADH2 in the cytosol. R02661, no gene assigned.
- 3-Methylbut-2-enoyl-CoA + ATP + Bicarbonate → 3-Methylglutaconyl-CoA + ADP + H+ + Phosphate in the cytosol. Methylcrotonoyl-CoA carboxylase (EC 6.4.1.4), encoded by k141_146_flag_0_multi_189_9800_len_113404_45 and k141_146_flag_0_multi_189_9800_len_113404_52. KEGG R04138; MetaNetX MNXR101411.
- 3-Methylglutaconyl-CoA + H2O ⇌ Hydroxymethylglutaryl CoA in the cytosol. Methylglutaconyl-CoA hydratase (EC 4.2.1.18), encoded by k141_146_flag_0_multi_189_9800_len_113404_50. MetaNetX MNXR101513.
- (S)-3-Methyl-2-oxopentanoate + CoA + NAD+ → 2-Methylbutanoyl-CoA + CO2 + NADH in the cytosol. 2-oxoisovalerate dehydrogenase (acylating; 3-methyl-2-oxopentanoate) (EC 1.2.1.25), no gene assigned. Rhea 30907, 30908; MetaNetX MNXR102174.

Genes: k141_189_flag_0_multi_189_9938_len_366350_148, k141_191_flag_0_multi_187_9904_len_467785_402, k141_170_flag_0_multi_189_9909_len_497546_169, k141_170_flag_0_multi_189_9909_len_497546_168, k141_146_flag_0_multi_189_9800_len_113404_45, k141_146_flag_0_multi_189_9800_len_113404_52, k141_146_flag_0_multi_189_9800_len_113404_50

Subsystem: Valine, leucine and isoleucine degradation